Non-homologous end-joining - Bacillus velezensis SQR9
KEGG pathway bamy03450
Organism: Bacillus velezensis SQR9 (Prokaryotes > Bacteria > Bacilli > Bacillus)
Derived from the reference map by orthology, which does not show that the pathway is active here.
Class: Genetic Information Processing > Replication and repair

Genes:
- ligD (V529_12680): ATP-dependent DNA ligase [K01971; EC 6.5.1.1]
- ykoV (V529_12690): DNA end-binding protein Ku [K10979]
